One subsystem of GCF_001423925 (apachecolab/GEM-Generation-Pipeline), a genome-scale metabolic model of an organism or community that the file does not name: 39 reactions and 53 genes.
The model file names no subsystems; reactions are grouped by the subsystem or pathway that their identifiers have in BiGG, VMH, KEGG or MetaCyc, so a group may be only a fragment of its pathway.

- L Arabinitol [extracellular space] ⇌ L Arabinitol [cytosol]. L arabinitol transport via passive diffusion, no gene assigned.
- Acetaldehyde [extracellular space] ⇌ Acetaldehyde [cytosol]. Acetaldehyde reversible transport, spontaneous (no gene).
- N-Acetyl-D-mannosamine [extracellular space] + Phosphoenolpyruvate [cytosol] → N-Acetyl-D-mannosamine 6-phosphate [cytosol] + Pyruvate [cytosol]. N-acetyl-D-mannosamine transport via PTS, encoded by WP_023469728.1 or (WP_012371023.1 and WP_023469128.1).
- N-Acetylneuraminate [extracellular space] + H+ [extracellular space] → N-Acetylneuraminate [cytosol] + H+ [cytosol]. N-acetylneuraminate proton symport, encoded by WP_023467232.1.
- L-Alanine [extracellular space] + H+ [extracellular space] → L-Alanine [cytosol] + H+ [cytosol]. L alanine reversible transport via proton symport, encoded by WP_023469685.1 or WP_055969563.1.
- L-Alanine [extracellular space] + Sodium [extracellular space] → L-Alanine [cytosol] + Sodium [cytosol]. Alanine-Sodium symporter, encoded by WP_023469685.1 or WP_055969320.1 or WP_055969563.1.
- L-Arginine [extracellular space] + H+ [extracellular space] → L-Arginine [cytosol] + H+ [cytosol]. L arganine reversible transport via proton symport, encoded by WP_023468759.1 or WP_055969905.1.
- CO2 [extracellular space] ⇌ CO2 [cytosol]. CO2 transporter via diffusion, spontaneous (no gene).
- Deoxycytidine [extracellular space] + H+ [extracellular space] → Deoxycytidine [cytosol] + H+ [cytosol]. Deoxycytidine transport in via proton symport, encoded by WP_023466789.1.
- ATP [cytosol] + Deoxyribose [extracellular space] + H2O [cytosol] → ADP [cytosol] + Deoxyribose [cytosol] + H+ [cytosol] + Phosphate [cytosol]. Deoxyribose transport via ABC system, encoded by WP_055968888.1 and WP_055968894.1 and WP_055968897.1 and WP_200934666.1.
- Fe2+ [extracellular space] → Fe2+ [cytosol]. Iron  II  transport, encoded by WP_023466924.1 or WP_023467135.1 or WP_023467658.1 or WP_035396901.1 or WP_035399298.1.
- D-Glyceraldehyde [extracellular space] ⇌ D-Glyceraldehyde [cytosol]. Glyceraldehyde facilitated diffusion, encoded by WP_023467370.1.
- Glycolate [extracellular space] ⇌ Glycolate [cytosol]. Glycolate transport via diffusion, no gene assigned.
- Glycerol [cytosol] ⇌ Glycerol [extracellular space]. Glycerol transport via channel, encoded by WP_023467370.1 or WP_023467371.1 or WP_023467768.1.
- Glycine [extracellular space] + H+ [extracellular space] → Glycine [cytosol] + H+ [cytosol]. Glycine reversible transport via proton symport, encoded by WP_023469685.1 or WP_023469822.1 or WP_035397971.1.
- Glycine [extracellular space] + Sodium [extracellular space] → Glycine [cytosol] + Sodium [cytosol]. Glycine transport via sodium symport, encoded by WP_023468596.1 or WP_055969320.1.
- Guanine [extracellular space] ⇌ Guanine [cytosol]. Guanine transport, encoded by WP_055969711.1.
- Guanine [extracellular space] + H+ [extracellular space] → Guanine [cytosol] + H+ [cytosol]. Guanine reversible transport via proton symport, encoded by WP_035398981.1 or WP_055966659.1.
- H2O [extracellular space] ⇌ H2O [cytosol]. H2O transport via diffusion, spontaneous (no gene).
- H+ [extracellular space] + Hypoxanthine [extracellular space] → H+ [cytosol] + Hypoxanthine [cytosol]. Hypoxanthine reversible transport via proton symport, encoded by WP_035398981.1 or WP_055966659.1.
- H+ [extracellular space] + Potassium [extracellular space] → H+ [cytosol] + Potassium [cytosol]. Potassium reversible transport  via proton symport, encoded by WP_023468857.1 or WP_035395598.1 or (WP_023468857.1 and WP_050678989.1).
- H+ [extracellular space] + Maltose [extracellular space] → H+ [cytosol] + Maltose [cytosol]. Maltose transport in via proton symport, encoded by WP_023467232.1.
- H+ [extracellular space] + D-Mannose [extracellular space] → H+ [cytosol] + D-Mannose [cytosol]. D mannose transport in via proton symport, encoded by WP_023467232.1 or WP_235515855.1.
- Nicotinate [extracellular space] ⇌ Nicotinate [cytosol]. Nicotinic acid transport, encoded by WP_023469081.1.
- H+ [extracellular space] + Sodium [cytosol] → H+ [cytosol] + Sodium [extracellular space]. Sodium proton antiporter  HNA is 11, encoded by WP_023467215.1 or WP_023468480.1 or WP_023468483.1 or WP_023468540.1 or WP_023468541.1 or WP_023468542.1 or WP_023468544.1 or WP_029341924.1 or WP_035395513.1 or WP_055968439.1 or WP_055968441.1.
- Ammonium [extracellular space] ⇌ Ammonium [cytosol]. Ammonia reversible transport, encoded by WP_023467352.1.
- Octadecenoate (n-C18:1) [extracellular space] ⇌ Octadecenoate (n-C18:1) [cytosol]. Octadecenoate  n C181  transport in via uniport, no gene assigned.
- Protoheme [extracellular space] ⇌ Protoheme [cytosol]. Heme transport, encoded by WP_055969583.1.
- H+ [extracellular space] + Phosphate [extracellular space] → H+ [cytosol] + Phosphate [cytosol]. Phosphate reversible transport via symport, encoded by WP_023469719.1.
- H+ [extracellular space] + (R)-Pantothenate [extracellular space] → H+ [cytosol] + (R)-Pantothenate [cytosol]. Pantothenate reversible transport via proton symport, encoded by WP_023469683.1.
- H+ [extracellular space] + L-Proline [extracellular space] → H+ [cytosol] + L-Proline [cytosol]. L proline reversible transport via proton symport, encoded by WP_023468496.1 or WP_023468577.1 or WP_050677311.1.
- Sodium [extracellular space] + L-Proline [extracellular space] → Sodium [cytosol] + L-Proline [cytosol]. Na+/Proline-L symporter, encoded by WP_023468577.1.
- H+ [extracellular space] + Spermidine [cytosol] → H+ [cytosol] + Spermidine [extracellular space]. Spermidine transport in via proton antiport, encoded by WP_055968056.1.
- H+ [extracellular space] + Sucrose [extracellular space] → H+ [cytosol] + Sucrose [cytosol]. Sucrose transport in via proton symport, encoded by WP_023467232.1.
- Thymine [extracellular space] ⇌ Thymine [cytosol]. Thymine reversible transport via facilated diffusion, encoded by WP_055969711.1.
- Uracil [extracellular space] ⇌ Uracil [cytosol]. Uracil transport via facilated diffusion, encoded by WP_055969711.1.
- Urea [extracellular space] ⇌ Urea [cytosol]. Urea transport via facilitate diffusion, encoded by WP_035396083.1.
- H+ [extracellular space] + Uridine [extracellular space] → H+ [cytosol] + Uridine [cytosol]. Uridine transport in via proton symport, encoded by WP_023466789.1.
- D-Xylose [extracellular space] ⇌ D-Xylose [cytosol]. D xylose reversible transport, no gene assigned.

Subsystem: Transport, extracellular